One carbon pool by folate in an organism or community that the file does not name
Subsystem of Dfer (TANG-Wentao/SRP_MetabolicModel), a genome-scale metabolic model of an organism or community that the file does not name. It holds 6 reactions and 4 genes.
The model file names no subsystems; reactions are grouped by the subsystem or pathway that their identifiers have in BiGG, VMH, KEGG or MetaCyc, so a group may be only a fragment of its pathway.

1. 10-formyltetrahydrofolate:NADP+ oxidoreductase (rxn00688_c0), EC 1.5.1.6
   Tetrahydrofolate + H+ + NADPH + CO2 => NADP + 10-Formyltetrahydrofolate + H2O  (cytosol)

2. Formate:tetrahydrofolate ligase (ADP-forming) (rxn00690_c0), EC 6.3.4.3
   Tetrahydrofolate + ATP + Formate <=> 10-Formyltetrahydrofolate + Phosphate + ADP  (cytosol)
   Genes: B0537_RS01395

3. 5,10-Methenyltetrahydrofolate 5-hydrolase(decyclizing) (rxn01211_c0), EC 3.5.4.9
   H2O + 5-10-Methenyltetrahydrofolate <=> H+ + 10-Formyltetrahydrofolate  (cytosol)
   Genes: B0537_RS01395 or B0537_RS05050

4. 5,10-methylenetetrahydrofolate:NADP+ oxidoreductase (rxn00907_c0), EC 1.5.1.5
   NADP + 5-10-Methylenetetrahydrofolate <=> 5-10-Methenyltetrahydrofolate + NADPH  (cytosol)
   Genes: B0537_RS05050

5. 5-Formyltetrahydrofolate cyclo-ligase (ADP-forming) (rxn01653_c0), EC 6.3.3.2
   5-Formyltetrahydrofolate + ATP => Phosphate + ADP + 5-10-Methenyltetrahydrofolate  (cytosol)
   Genes: B0537_RS14315

6. 5-methyltetrahydrofolate:ferredoxin oxidoreductase (rxn14396_c0), EC 1.5.7.1
   5-10-Methylenetetrahydrofolate + 2 H+ + 2 Reducedferredoxin <=> 2 Oxidizedferredoxin + 5-Methyltetrahydrofolate  (cytosol)
   Genes: B0537_RS10990

Genes: B0537_RS01395, B0537_RS05050, B0537_RS14315, B0537_RS10990